Drug metabolism - other enzymes in Dialister micraerophilus UPII 345-E
Subsystem of 910314.3 (emmamglass/ProbioticsAndWomensHealth), a genome-scale metabolic model of Dialister micraerophilus UPII 345-E. It holds 5 reactions and 4 genes.
The model file names no subsystems; reactions are grouped by the subsystem or pathway that their identifiers have in BiGG, VMH, KEGG or MetaCyc, so a group may be only a fragment of its pathway.
Identifiers like dho:Dia5BBH33_13120 are KEGG genes, often of other species, which seem to stand in for this genome's matching genes.

- PRPP + 6-Methylmercaptopurine ⇌ 6-Methylthioinosine-5'-monophosphate + PPi + H+ in the cytosol. 6-Methylthiopurine 5'-Monophosphate Ribonucleotide:Diphosphate Phospho-D-Ribosyltransferase (EC 2.4.2.8), encoded by dho:Dia5BBH33_13120.
- Mercaptopurine + PRPP ⇌ 6-Thioinosine 5'-monophosphate + PPi + H+ in the cytosol. 6-Thioinosine 5'-Monophosphate:Diphosphate Phospho-D-Ribosyltransferase (EC 2.4.2.8), encoded by dho:Dia5BBH33_13120.
- 6-Thioinosine 5'-monophosphate + H2O + NAD ⇌ 6-Thioxanthine 5'-monophosphate + NADH + H+ in the cytosol. 6-thioinosine 5'-monophosphate:NAD+ oxidoreductase (EC 1.1.1.205), encoded by dho:Dia5BBH33_03330 or mig:Metig_1011.
- H2O + ATP + L-Glutamine + 6-Thioxanthine 5'-monophosphate ⇌ 6-Thioguanosine monophosphate + PPi + AMP + L-Glutamate + 3 H+ in the cytosol. 6-Thioxanthine 5'-Monophosphate:L-Glutamine Amido-Ligase (Amp-Forming) (EC 6.3.5.2), encoded by dho:Dia5BBH33_13610.
- Thioguanine + PRPP ⇌ 6-Thioguanosine monophosphate + PPi + H+ in the cytosol. 6-Thioguanosine Monophosphate:Diphosphate Phospho-D-Ribosyltransferase (EC 2.4.2.8), encoded by dho:Dia5BBH33_13120.